One subsystem of biomass (sysbiolux/ISB705MetabolicNetworkModeling), a genome-scale metabolic model of Homo sapiens: 10 reactions and 9 genes.

reaction | equation | compartment | EC | gene rule | PMID
"L-Asparaginase, Mitochondrial" | H2O + L-Asparagine → L-Aspartic acid + Ammonia | mitochondrion | 3.5.1.1, 3.5.1.38, 3.5.5.4 | ASRGL1 | -
"Aspartate N-Acetyltransferase, Mitochondrial" | Acetyl-CoA + L-Aspartic acid → Hydrogen Ion + CoA + N-Acetyl-L-aspartic acid | mitochondrion | 2.3.1.17 | - | -
Aspartate Transaminase | Oxoglutaric acid + L-Aspartic acid ⇌ L-Glutamic acid + Oxalacetic acid | mitochondrion | 2.6.1.1 | GOT2 | -
N-Acetyl-L-Aspartate Amidohydrolase | H2O + N-Acetyl-L-aspartic acid → Acetic acid + L-Aspartic acid | cytosol | 3.5.1.15 | ASPA or ACY3 | -
Argininosuccinate Synthase | ATP + L-Aspartic acid + Citrulline → Hydrogen Ion + Pyrophosphate + AMP + Argininosuccinic acid | cytosol | 6.3.4.5 | ASS1 or ASS1 | -
Argininosuccinate Lyase | Argininosuccinic acid ⇌ Fumaric acid + L-Arginine | cytosol | 4.3.2.1 | ASL | -
Asparagine Synthase (Glutamine-Hydrolysing) | H2O + ATP + L-Glutamine + L-Aspartic acid → Hydrogen Ion + L-Glutamic acid + Pyrophosphate + AMP + L-Asparagine | cytosol | 6.3.5.4 | ASNS or ASNS or ASNS | -
Aspartate Transaminase | Oxoglutaric acid + L-Aspartic acid ⇌ L-Glutamic acid + Oxalacetic acid | cytosol | 2.6.1.1 | GOT2 | -
Alanine Racemase | L-Alanine ⇌ D-Alanine | cytosol | 5.1.1.1 | PLPBP | -
"D-Aspartate Oxidase, Peroxisomal" | Oxygen + H2O + D-Aspartate → Hydrogen peroxide + Ammonia + Oxalacetic acid | peroxisome | 1.4.3.1, 1.4.3.15 | DDO or DDO | -

Subsystem: Alanine and aspartate metabolism